One subsystem of AGORA 1.03 Lactobacillus vaginalis ATCC 49540, a genome-scale metabolic model of Lactobacillus vaginalis ATCC 49540: 11 reactions and 12 genes.

reaction | equation | compartment | EC | gene rule | PMID
Hexokinase (D-Mannose:ATP) | ATP + D-Mannose → ADP + H+ + D-Mannose 6-phosphate | cytosol | 2.7.1.1, 2.7.1.7 | - | -
Mannose-6-Phosphate Isomerase | D-Mannose 6-phosphate ⇌ D-Fructose 6-phosphate | cytosol | 5.3.1.8 | g.2018.peg.1217 | -
D-Fructose-6-phosphate D-erythrose-4-phosphate-lyase | D-Fructose 6-phosphate + phosphate → Acetyl phosphate + D-Erythrose 4-phosphate + H2O | cytosol | - | g.2018.peg.1413 | -
UTP:D-Fructose-6-Phosphate 1-Phosphotransferase | D-Fructose 6-phosphate + UTP → D-Fructose 1,6-bisphosphate + H+ + UDP | cytosol | - | g.2018.peg.597 or g.2018.peg.953 | -
Phosphomannomutase | D-Mannose 1-phosphate ⇌ D-Mannose 6-phosphate | cytosol | 5.4.2.8 | g.2018.peg.729 | -
Rhamnulose-1-phosphate aldolase | L-Rhamnulose 1-phosphate ⇌ Dihydroxyacetone phosphate + (S)-lactaldehyde | cytosol | 4.1.2.19 | g.2018.peg.1413 | -
D-Fructose 1-Phosphate D-Glyceraldehyde-3-Phosphate-Lyase | D-Fructose 1-phosphate ⇌ Dihydroxyacetone phosphate + D-Glyceraldehyde | cytosol | 4.1.2.13 | - | -
D-Sorbitol Dehydrogenase (D-Fructose Producing) | NAD+ + D-glucitol → D-Fructose + H+ + NADH | cytosol | 1.1.1.14, 1.1.1.15 | g.2018.peg.1269 or g.2018.peg.881 | -
Hexokinase (D-Fructose:ATP) | ATP + D-Fructose → ADP + D-Fructose 6-phosphate + H+ | cytosol | 2.7.1.1, 2.7.1.4 | g.2018.peg.91 | -
Ketohexokinase | ATP + D-Fructose → ADP + D-Fructose 1-phosphate + H+ | cytosol | 2.7.1.3 | g.2018.peg.235 | -
xylose isomerase | D-glucose ⇌ D-Fructose | cytosol | 5.3.1.5 | g.2018.peg.428 or g.2018.peg.913 or g.2018.peg.560 | -

Genes: g.2018.peg.1413, g.2018.peg.91, g.2018.peg.235, g.2018.peg.1217, g.2018.peg.729, g.2018.peg.1269, g.2018.peg.881, g.2018.peg.428, g.2018.peg.913, g.2018.peg.560, g.2018.peg.597, g.2018.peg.953

Subsystem: Fructose and mannose metabolism